One subsystem of Paenibacillus_graminis_C4D1M (opencobra/cobratoolbox), a genome-scale metabolic model of Paenibacillus graminis: 10 reactions and 32 genes.

- L-alanine + glyoxylate → pyruvate + Glycine in the cytosol. Alanine glyoxylate aminotransferase (irreversible) (EC 2.6.1.44), encoded by unknown gene and g.1267.peg.390.
- H2O + NAD+ + L-alanine ⇌ H+ + Ammonium + pyruvate + NADH in the cytosol. Alanine dehydrogenase (EC 1.4.1.1), encoded by g.1267.peg.1372.
- L-alanine + 2-methyl-3-oxopropanoate ⇌ pyruvate + (S)-3-aminoisobutyric acid in the cytosol. ala-L[c]:3-oxopropanoate aminotransferase, encoded by g.1267.peg.1530 or g.1267.peg.2709.
- L-alanine ⇌ D-alanine in the cytosol. alanine racemase (EC 5.1.1.1), encoded by g.1267.peg.6220 or g.1267.peg.4284.
- ATP + 2 D-alanine → H+ + ADP + phosphate + D-Alanyl-D-alanine in the cytosol. D-alanine--D-alanine ligase (EC 6.3.2.4), encoded by unknown gene.
- H2O + FAD + D-alanine → Ammonium + pyruvate + FADH2 in the cytosol. D-Amino acid dehydrogenase (EC 1.4.99.1), encoded by g.1267.peg.2416 or g.1267.peg.6610 or g.1267.peg.3159 or g.1267.peg.4602 or g.1267.peg.5207 or g.1267.peg.1961.
- H2O + L-asparagine → Ammonium + L-aspartate(1-) in the cytosol. L-Asparagine amidohydrolase Alanine and aspartate metabolism / Cyanoamino acid metabolism / Nitrogen metabolism EC:3.5.1.1 EC:3.5.1.38, encoded by g.1267.peg.1002.
- ATP + L-aspartate(1-) + L-citrulline ⇌ H+ + AMP + Diphosphate + N(omega)-(L-Arginino)succinate in the cytosol. argininosuccinate synthase, reversible, encoded by g.1267.peg.2485.
- N(omega)-(L-Arginino)succinate ⇌ Fumarate + L-argininium(1+) in the cytosol. argininosuccinate lyase (EC 4.3.2.1), encoded by g.1267.peg.1647.
- 2-Oxoglutarate + L-aspartate(1-) ⇌ L-glutamate(1-) + Oxaloacetate in the cytosol. aspartate transaminase (EC 2.6.1.1), encoded by g.1267.peg.3664 or g.1267.peg.1659 or g.1267.peg.5866 or g.1267.peg.4384 or g.1267.peg.2552 or g.1267.peg.2449 or g.1267.peg.2253 or g.1267.peg.1482 or g.1267.peg.2435 or g.1267.peg.6008 or g.1267.peg.2742 or g.1267.peg.33 or g.1267.peg.6119 or g.1267.peg.6087 or g.1267.peg.3142 or g.1267.peg.1716 or g.1267.peg.2571.

Genes: g.1267.peg.390, g.1267.peg.1372, g.1267.peg.6220, g.1267.peg.4284, g.1267.peg.1647, g.1267.peg.2485, g.1267.peg.3664, g.1267.peg.1659, g.1267.peg.5866, g.1267.peg.4384, g.1267.peg.2552, g.1267.peg.2449, g.1267.peg.2253, g.1267.peg.1482, g.1267.peg.2435, g.1267.peg.6008, g.1267.peg.2742, g.1267.peg.33, g.1267.peg.6119, g.1267.peg.6087, g.1267.peg.3142, g.1267.peg.1716, g.1267.peg.2571, g.1267.peg.2416, g.1267.peg.6610, g.1267.peg.3159, g.1267.peg.4602, g.1267.peg.5207, g.1267.peg.1961, g.1267.peg.1530, g.1267.peg.2709, g.1267.peg.1002

Subsystem: Alanine and aspartate metabolism